starchbiosynthesis, glycogenbiosynthesisI(fromADP-D-Glucose) in an organism or community that the file does not name
Subsystem of PlantCoreMetabolism v1.3.0 (NAMlab/PlantEd), a genome-scale metabolic model of an organism or community that the file does not name. It holds 6 reactions.

- 0.45 H+ + GLC-1-P + ATP -> ADP-D-GLUCOSE + PPI in the plastid. GLUC1PADENYLTRANS-RXN:Glucose-1-phosphate adenylyltransferase (EC 2.7.7.27), no gene assigned.
- ADP-D-GLUCOSE -> STARCH + 0.8 H+ + ADP in the plastid. GLYCOGENSYN-RXN:Starch (bacterial glycogen) synthase (EC 2.4.1.21), no gene assigned.
- GLC-1-P + 0.45 H+ + ATP -> PPI + ADP-D-GLUCOSE in the plastid. GLUC1PADENYLTRANS-RXN:Glucose-1-phosphate adenylyltransferase (EC 2.7.7.27), no gene assigned.
- ADP-D-GLUCOSE -> STARCH + 0.8 H+ + ADP in the plastid. GLYCOGENSYN-RXN:Starch (bacterial glycogen) synthase (EC 2.4.1.21), no gene assigned.
- GLC-1-P + 0.45 H+ + ATP -> PPI + ADP-D-GLUCOSE in the plastid. GLUC1PADENYLTRANS-RXN:Glucose-1-phosphate adenylyltransferase (EC 2.7.7.27), no gene assigned.
- ADP-D-GLUCOSE -> STARCH + 0.8 H+ + ADP in the plastid. GLYCOGENSYN-RXN:Starch (bacterial glycogen) synthase (EC 2.4.1.21), no gene assigned.